Cofactor and Prosthetic Group Biosynthesis in an organism or community that the file does not name
Subsystem of SRR9275362.asm1 (Gibbons-Lab/2021_microbiome_course_data), a genome-scale metabolic model of an organism or community that the file does not name. It holds 82 reactions and 64 genes.
The model file names no subsystems; reactions are grouped by the subsystem or pathway that their identifiers have in BiGG, VMH, KEGG or MetaCyc, so a group may be only a fragment of its pathway.

reaction | equation | compartment | EC | gene rule | PMID
ADCS: 4-amino-4-deoxychorismate synthase | Chorismate + L-Glutamine -> 4-amino-4-deoxychorismate + L-Glutamate | cytosol | 2.6.1.85 | k141_17_231 or k141_21_96 or (k141_17_231 and k141_21_96) | -
ADCL: 4-aminobenzoate synthase | 4-amino-4-deoxychorismate -> 4-Aminobenzoate + H+ + Pyruvate | cytosol | 4.1.3.38 | k141_17_193 or k141_17_231 or k141_21_242 | -
DHPS2: Dihydropteroate synthase | 4-Aminobenzoate + 6-hydroxymethyl-dihydropterin pyrophosphate -> Dihydropteroate + Diphosphate | cytosol | 2.5.1.15 | k141_12_23 | -
DHFS: Dihydrofolate synthase | ATP + Dihydropteroate + L-Glutamate -> ADP + 7,8-Dihydrofolate + H+ + Phosphate | cytosol | 6.3.2.12, 6.3.2.17 | k141_19_41 | -
DHFR: Dihydrofolate reductase | 7,8-Dihydrofolate + H+ + NADPH <-> NADP+ + 5,6,7,8-Tetrahydrofolate | cytosol | 1.5.1.3 | k141_12_1 or k141_12_2 or k141_12_23 or k141_26_7 | -
DXPS: 1-deoxy-D-xylulose 5-phosphate synthase | Glyceraldehyde 3-phosphate + H+ + Pyruvate -> CO2 + 1-deoxy-D-xylulose 5-phosphate | cytosol | 2.2.1.7 | k141_12_133 | -
DXPRIi: 1-deoxy-D-xylulose reductoisomerase | 1-deoxy-D-xylulose 5-phosphate + H+ + NADPH -> 2-C-methyl-D-erythritol 4-phosphate + NADP+ | cytosol | 1.1.1.267 | k141_19_131 | -
MEPCT: 2-C-methyl-D-erythritol 4-phosphate cytidylyltransferase | 2-C-methyl-D-erythritol 4-phosphate + CTP + H+ -> 4-(cytidine 5'-diphospho)-2-C-methyl-D-erythritol + Diphosphate | cytosol | 2.7.7.60 | k141_11_119 | -
CDPMEK: 4-(cytidine 5'-diphospho)-2-C-methyl-D-erythritol kinase | 4-(cytidine 5'-diphospho)-2-C-methyl-D-erythritol + ATP -> 2-phospho-4-(cytidine 5'-diphospho)-2-C-methyl-D-erythritol + ADP + H+ | cytosol | 2.7.1.148 | k141_17_271 | -
MECDPS: 2-C-methyl-D-erythritol 2,4-cyclodiphosphate synthase | 2-phospho-4-(cytidine 5'-diphospho)-2-C-methyl-D-erythritol -> 2-C-methyl-D-erythritol 2,4-cyclodiphosphate + CMP | cytosol | 4.6.1.12 | k141_21_277 | -
MECDPDH2: 2C-methyl-D-erythritol 2,4 cyclodiphosphate dehydratase | 2-C-methyl-D-erythritol 2,4-cyclodiphosphate + NADH -> 1-hydroxy-2-methyl-2-(E)-butenyl 4-diphosphate + H2O + NAD+ | cytosol | - | k141_19_130 | -
DMPPS: 1-hydroxy-2-methyl-2-(E)-butenyl 4-diphosphate reductase (dmpp) | 1-hydroxy-2-methyl-2-(E)-butenyl 4-diphosphate + H+ + NADH -> Dimethylallyl diphosphate + H2O + NAD+ | cytosol | 1.17.1.2 | k141_19_34 or k141_21_272 | -
DMATT: Dimethylallyltranstransferase | Dimethylallyl diphosphate + Isopentenyl diphosphate -> Geranyl diphosphate + Diphosphate | cytosol | 2.5.1.1 | k141_20_87 | -
GRTT: Geranyltranstransferase | Geranyl diphosphate + Isopentenyl diphosphate -> Farnesyl diphosphate + Diphosphate | cytosol | 2.5.1.10 | k141_19_127 or k141_20_87 | -
OCTDPS: Octaprenyl pyrophosphate synthase | Farnesyl diphosphate + 5 Isopentenyl diphosphate -> All-trans-Octaprenyl diphosphate + 5 Diphosphate | cytosol | 2.5.1.90 | k141_20_87 | -
DHNAOT4: 1,4-dihydroxy-2-naphthoate octaprenyltransferase | 1,4-Dihydroxy-2-naphthoate + H+ + All-trans-Octaprenyl diphosphate -> 2-Demethylmenaquinol 8 + CO2 + Diphosphate | cytosol | 2.5.1.74 | - | -
UDCPDPS: Undecaprenyl diphosphate synthase | Farnesyl diphosphate + 8 Isopentenyl diphosphate + H+ -> 8 Diphosphate + Undecaprenyl diphosphate | cytosol | 2.5.1.31 | k141_19_127 or (k141_19_127 and k141_20_87) | -
IPDPS: 1-hydroxy-2-methyl-2-(E)-butenyl 4-diphosphate reductase (ipdp) | 1-hydroxy-2-methyl-2-(E)-butenyl 4-diphosphate + H+ + NADH -> H2O + Isopentenyl diphosphate + NAD+ | cytosol | 1.17.1.2 | k141_19_34 or k141_21_272 | -
THZPSN: Thiazole phosphate synthesis | ATP + L-Cysteine + 1-deoxy-D-xylulose 5-phosphate + L-Tyrosine -> 4-Hydroxy-benzyl alcohol + 4-Methyl-5-(2-phosphoethyl)-thiazole + L-Alanine + AMP + CO2 + H2O + H+ + Diphosphate | cytosol | - | k141_17_171 or k141_17_172 or k141_21_231 or (k141_17_171 and k141_21_231) or (k141_17_170 and k141_17_172 and k141_21_231) | -
TMPPP: Thiamine-phosphate diphosphorylase | 2-Methyl-4-amino-5-hydroxymethylpyrimidine diphosphate + 4-Methyl-5-(2-phosphoethyl)-thiazole + H+ -> Diphosphate + Thiamin monophosphate | cytosol | 2.5.1.3 | k141_19_119 | -
TMPK: Thiamine-phosphate kinase | ATP + Thiamin monophosphate -> ADP + Thiamine diphosphate | cytosol | 2.7.4.16 | - | -
TDP: Thiamin pyrophosphatase | H2O + Thiamine diphosphate -> H+ + Phosphate + Thiamin monophosphate | cytosol | 3.6.1.-, 3.6.1.15 | k141_11_158 | -
ALATA_L2: Alanine transaminase | L-Alanine + Pyridoxal 5'-phosphate -> Pyridoxamine 5'-phosphate + Pyruvate | cytosol | - | k141_31_50 | -
HYPOE: Hypothetical enyme | H2O + Pyridoxamine 5'-phosphate -> Phosphate + Pyridoxamine | cytosol | 3.1.3.74 | - | -
PYDAMK: Pyridoxamine kinase | ATP + Pyridoxamine -> ADP + H+ + Pyridoxamine 5'-phosphate | cytosol | 2.7.1.35 | k141_21_362 | -
GLUTRS: Glutamyl-tRNA synthetase | ATP + L-Glutamate + TRNA (Glu) -> AMP + L-Glutamyl-tRNA(Glu) + Diphosphate | cytosol | 6.1.1.17, 6.1.1.24 | k141_17_84 | -
GLUTRR: Glutamyl-tRNA reductase | L-Glutamyl-tRNA(Glu) + H+ + NADPH -> L-Glutamate 1-semialdehyde + NADP+ + TRNA (Glu) | cytosol | 1.2.1.70 | - | -
GSEALD | L-Glutamate 1-semialdehyde + H2O + NADP+ -> L-Glutamate + 2 H+ + NADPH | cytosol | - | - | -
OHPBAT: O-Phospho-4-hydroxy-L-threonine:2-oxoglutarate aminotransferase | L-Glutamate + 2-Oxo-3-hydroxy-4-phosphobutanoate <-> 2-Oxoglutarate + O-Phospho-4-hydroxy-L-threonine | cytosol | 2.6.1.52 | - | -
4HTHRS: 4-Hydroxy-L-threonine synthase | H2O + O-Phospho-4-hydroxy-L-threonine -> 4-Hydroxy-L-threonine + Phosphate | cytosol | 4.2.3.1 | k141_31_49 | -
4HTHRK: 4-Hydroxy-L-threonine kinase | 4-Hydroxy-L-threonine + ATP -> ADP + H+ + O-Phospho-4-hydroxy-L-threonine | cytosol | 2.7.1 | - | -
PYDXS: Pyridoxal 5-phosphate synthase | Glyceraldehyde 3-phosphate + L-Glutamine + D-Ribulose 5-phosphate <-> L-Glutamate + 3 H2O + H+ + Phosphate + Pyridoxal 5'-phosphate | cytosol | 4.3.3.6 | k141_9_40 or (k141_9_40 and k141_9_41) | -
ALATA_D2: D-alanine transaminase | D-Alanine + Pyridoxal 5'-phosphate -> Pyridoxamine 5'-phosphate + Pyruvate | cytosol | - | k141_31_50 | -
ASP1DC: Aspartate 1-decarboxylase | L-Aspartate + H+ -> Beta-Alanine + CO2 | cytosol | 4.1.1.11, 4.1.1.15 | k141_3_2 | -
PANTS: Pantothenate synthase | Beta-Alanine + ATP + (R)-Pantoate -> AMP + H+ + (R)-Pantothenate + Diphosphate | cytosol | 6.3.2.1 | k141_21_70 | -
PNTK: Pantothenate kinase | ATP + (R)-Pantothenate -> D-4'-Phosphopantothenate + ADP + H+ | cytosol | 2.7.1.33 | k141_12_93 | -
PPNCL2: Phosphopantothenate-cysteine ligase | D-4'-Phosphopantothenate + CTP + L-Cysteine -> N-((R)-4-Phosphopantothenoyl)-L-cysteine + CMP + H+ + Diphosphate | cytosol | 6.3.2.5 | k141_12_94 | -
PPCDC: Phosphopantothenoylcysteine decarboxylase | N-((R)-4-Phosphopantothenoyl)-L-cysteine + H+ -> CO2 + Pantetheine 4'-phosphate | cytosol | 4.1.1.36 | k141_12_94 | -
PTPATi: Pantetheine-phosphate adenylyltransferase | ATP + H+ + Pantetheine 4'-phosphate -> Dephospho-CoA + Diphosphate | cytosol | 2.7.7.3 | k141_11_162 or k141_21_271 | -
DPCOAK: Dephospho-CoA kinase | ATP + Dephospho-CoA -> ADP + CoA + H+ | cytosol | 2.7.1.24 | k141_21_271 | -
FPRA: R01195 | Reduced ferredoxin + H+ + NADP+ -> Oxidized ferredoxin + NADPH | cytosol | - | k141_17_212 | -
GDPDPK: GDP diphosphokinase | ATP + GDP -> AMP + H+ + Guanosine 3',5'-bis(diphosphate) | cytosol | 2.7.6.5 | k141_20_103 or k141_20_76 | -
PPGPPDP: Guanosine-3',5'-bis(diphosphate) 3'-diphosphatase | H2O + Guanosine 3',5'-bis(diphosphate) -> GDP + Diphosphate | cytosol | 3.1.7.2 | k141_20_103 or k141_20_76 | -
GTHOr: Glutathione oxidoreductase | Oxidized glutathione + H+ + NADPH <-> 2 Reduced glutathione + NADP+ | cytosol | 1.8.1.7 | - | -
GTHRDHpp: Glutathione hydralase (periplasmic) | Reduced glutathione + H2O -> Cys Gly + L-Glutamate | periplasm | 3.4.19.13 | - | -
GTPCI: GTP cyclohydrolase I | GTP + H2O -> 2-Amino-4-hydroxy-6-(erythro-1,2,3-trihydroxypropyl)dihydropteridine triphosphate + Formate + H+ | cytosol | 3.5.4.16 | k141_12_22 | -
DNTPPA: Dihydroneopterin triphosphate pyrophosphatase | 2-Amino-4-hydroxy-6-(erythro-1,2,3-trihydroxypropyl)dihydropteridine triphosphate + H2O -> Dihydroneopterin monophosphate + H+ + Diphosphate | cytosol | 3.6.1.67 | k141_12_109 or k141_18_26 or k141_3_12 | -
DNMPPA: Dihydroneopterin monophosphate dephosphorylase | Dihydroneopterin monophosphate + H2O -> Dihydroneopterin + Phosphate | cytosol | 3.6.1.- | k141_12_109 or k141_18_26 or k141_3_12 or k141_5_26 | -
DHNPA2r: Dihydroneopterin aldolase reversible | Dihydroneopterin <-> 6-hydroxymethyl dihydropterin + Glycolaldehyde | cytosol | 4.1.2.25 | k141_12_24 | -
HPPK2: 6-hydroxymethyl-dihydropterin pyrophosphokinase | 6-hydroxymethyl dihydropterin + ATP -> 6-hydroxymethyl-dihydropterin pyrophosphate + AMP + H+ | cytosol | 2.7.6.3 | k141_12_24 | -
GTPDPK: GTP diphosphokinase | ATP + GTP -> AMP + Guanosine 3'-diphosphate 5'-triphosphate + H+ | cytosol | 2.7.6.5 | k141_20_103 or k141_20_76 | -
GDPTPDP: Guanosine 3'-diphosphate 5'-triphosphate 3'-diphosphatase | Guanosine 3'-diphosphate 5'-triphosphate + H2O -> GTP + Diphosphate | cytosol | 3.1.7.2 | k141_20_76 | -
GTPDPDP: Guanosine-5'-triphosphate,3'-diphosphate diphosphatase | Guanosine 3'-diphosphate 5'-triphosphate + H2O -> H+ + Phosphate + Guanosine 3',5'-bis(diphosphate) | cytosol | 3.6.1.11, 3.6.1.40 | k141_21_298 | -
HETZK: Hydroxyethylthiazole kinase | 4-Methyl-5-(2-hydroxyethyl)-thiazole + ATP -> 4-Methyl-5-(2-phosphoethyl)-thiazole + ADP + H+ | cytosol | 2.7.1.50 | k141_19_117 | -
HMPK1: Hydroxymethylpyrimidine kinase (ATP) | 4-Amino-5-hydroxymethyl-2-methylpyrimidine + ATP -> 4-Amino-2-methyl-5-phosphomethylpyrimidine + ADP + H+ | cytosol | 2.7.1.49 | k141_19_119 | -
PMPK: Phosphomethylpyrimidine kinase | 4-Amino-2-methyl-5-phosphomethylpyrimidine + ATP -> 2-Methyl-4-amino-5-hydroxymethylpyrimidine diphosphate + ADP | cytosol | 2.7.4.7 | k141_19_119 or k141_21_362 | -
LIPAMPL: Lipoyl-adenylate protein ligase | Lipoyl-AMP -> AMP + Lipoate (protein bound) | cytosol | - | k141_25_23 | -
LTHRK: L threonine kinase | ATP + L-Threonine -> ADP + H+ + L-Threonine O-3-phosphate | cytosol | 2.7.1.177 | k141_17_230 | -
MOHMT: 3-methyl-2-oxobutanoate hydroxymethyltransferase | 3-Methyl-2-oxobutanoate + H2O + 5,10-Methylenetetrahydrofolate -> 2-Dehydropantoate + 5,6,7,8-Tetrahydrofolate | cytosol | 2.1.2.11 | - | -
DPR: 2-dehydropantoate 2-reductase | 2-Dehydropantoate + H+ + NADPH -> NADP+ + (R)-Pantoate | cytosol | 1.1.1.169 | k141_17_183 or k141_17_184 | -
NADDP: NAD diphosphatase | H2O + NAD+ -> AMP + 2 H+ + NMN | cytosol | 3.6.1.22, 3.6.1.9 | k141_17_15 or k141_25_14 | -
NMNAT: Nicotinamide-nucleotide adenylyltransferase | ATP + H+ + NMN -> NAD+ + Diphosphate | cytosol | 2.7.7.1, 2.7.7.18 | k141_31_53 | -
NMNDA: Nicotinamide-nucleotide amidase | H2O + NMN -> Ammonium + Nicotinate D-ribonucleotide | cytosol | 3.5.1.42 | - | -
NADK: NAD kinase | ATP + NAD+ -> ADP + H+ + NADP+ | cytosol | 2.7.1.23 | k141_31_32 | -
NADN: NAD nucleosidase | H2O + NAD+ -> ADPribose + H+ + Nicotinamide | cytosol | 3.2.2.5, 3.2.2.6, 3.5.1.- | - | -
NNAM: Nicotinamidase | H2O + Nicotinamide -> Nicotinate + Ammonium | cytosol | 3.5.1.19 | k141_21_18 | -
NAMNPP: Nicotinic acid mononucleotide pyrophosphorylase | ATP + H2O + Nicotinate + 5-Phospho-alpha-D-ribose 1-diphosphate -> ADP + Nicotinate D-ribonucleotide + Phosphate + Diphosphate | cytosol | 6.3.4.21 | k141_11_160 | -
NADS1: NAD synthase (nh3) | ATP + Deamino-NAD+ + Ammonium -> AMP + H+ + NAD+ + Diphosphate | cytosol | 6.3.1.5, 6.3.5.1 | k141_20_15 | -
NPHS: Naphthoate synthase | O-Succinylbenzoyl-CoA -> CoA + 1,4-Dihydroxy-2-naphthoate | cytosol | 4.1.3.36 | - | -
PDBL_3 | Dihydroxyacetone phosphate + L-Glutamine + D-Ribulose 5-phosphate -> L-Glutamate + 3 H2O + H+ + Phosphate + Pyridoxal 5'-phosphate | cytosol | - | k141_9_40 and k141_9_41 | -
PDBL_4 | Dihydroxyacetone phosphate + L-Glutamine + Alpha-D-Ribose 5-phosphate -> L-Glutamate + 3 H2O + H+ + Phosphate + Pyridoxal 5'-phosphate | cytosol | - | k141_9_40 and k141_9_41 | -
RBFK: Riboflavin kinase | ATP + Riboflavin C17H20N4O6 -> ADP + FMN C17H19N4O9P + H+ | cytosol | 2.7.1.26 | k141_11_31 | -
FMNAT: FMN adenylyltransferase | ATP + FMN C17H19N4O9P + H+ -> FAD + Diphosphate | cytosol | 2.7.7.2 | k141_11_31 | -
FMNRx: FMN reductase | FMN C17H19N4O9P + H+ + NADH -> Reduced FMN + NAD+ | cytosol | 1.5.1.-, 1.5.1.36, 1.5.1.39, 1.5.1.41, 1.5.1.42 | k141_25_26 | -
DMBI: MNXR18583 | Reduced FMN + NADH + O2 <-> H+ + Barbiturate + 5,6-Dimethylbenzimidazole + D-Erythrose 4-phosphate + H2O + NAD+ | cytosol | - | - | -
E4PD: Erythrose 4-phosphate dehydrogenase | D-Erythrose 4-phosphate + H2O + NAD+ <-> 4-Phospho-D-erythronate + 2 H+ + NADH | cytosol | 1.2.1.72 | k141_19_32 | -
PERD: Erythronate 4-phosphate (4per) dehydrogenase | 4-Phospho-D-erythronate + NAD+ <-> H+ + NADH + 2-Oxo-3-hydroxy-4-phosphobutanoate | cytosol | 1.1.1.290 | k141_11_81 or k141_19_64 | -
ASPO4: L-aspartate oxidase | L-Aspartate + Menaquinone 8 -> H+ + Iminoaspartate + Menaquinol 8 | cytosol | - | - | -
QULNS: Quinolinate synthase | Dihydroxyacetone phosphate + Iminoaspartate -> 2 H2O + Phosphate + Quinolinate | cytosol | 2.5.1.72 | - | -
NNDPR: Nicotinate-nucleotide diphosphorylase (carboxylating) | 2 H+ + 5-Phospho-alpha-D-ribose 1-diphosphate + Quinolinate -> CO2 + Nicotinate D-ribonucleotide + Diphosphate | cytosol | 2.4.2.19 | - | -
PDXPP: Pyridoxine 5-phosphate phosphatase | H2O + Pyridoxine 5'-phosphate -> Phosphate + Pyridoxine | cytosol | 3.1.3.74 | - | -
PYDXNK: Pyridoxine kinase | ATP + Pyridoxine -> ADP + H+ + Pyridoxine 5'-phosphate | cytosol | 2.7.1.35 | k141_21_362 | -